A KEGG organism pathway
Organism: Chelatococcus daeguensis (Prokaryotes > Bacteria > Alphaproteobacteria > Chelatococcus)
Projected from a reference pathway through KEGG orthologs, so not all of it need apply to this organism.

Reaction sequence 1:
1) Pyruvate => (S)-2-Acetolactate. (S)-2-Acetolactate + CO2 <=> 2 Pyruvate (R00226, EC 2.2.1.6). Catalysed by acetolactate synthase I/II/III large subunit: BOQ54_01205, BOQ54_12470, BOQ54_17635, BOQ54_19010; acetolactate synthase I/III small subunit: BOQ54_12460.
2) (S)-2-Acetolactate <=> 3-Hydroxy-3-methyl-2-oxobutanoic acid (R05071, EC 1.1.1.86). Catalysed by ketol-acid reductoisomerase: BOQ54_12445.
3) 3-Hydroxy-3-methyl-2-oxobutanoic acid => (R)-2,3-Dihydroxy-3-methylbutanoate. (R)-2,3-Dihydroxy-3-methylbutanoate + NADP+ <=> 3-Hydroxy-3-methyl-2-oxobutanoic acid + NADPH + H+ (R04440, EC 1.1.1.86). Catalysed by ketol-acid reductoisomerase: BOQ54_12445.
Alternative to steps 2-3: (S)-2-Acetolactate => (R)-2,3-Dihydroxy-3-methylbutanoate. (R)-2,3-Dihydroxy-3-methylbutanoate + NADP+ <=> (S)-2-Acetolactate + NADPH + H+ (R04439, EC 1.1.1.86). Catalysed by ketol-acid reductoisomerase: BOQ54_12445.
4) (R)-2,3-Dihydroxy-3-methylbutanoate => 3-Methyl-2-oxobutanoic acid. (R)-2,3-Dihydroxy-3-methylbutanoate <=> 3-Methyl-2-oxobutanoic acid + H2O (R04441, EC 4.2.1.9). Catalysed by dihydroxy-acid dehydratase: BOQ54_03495, BOQ54_08760.
5) 3-Methyl-2-oxobutanoic acid <=> L-Valine. L-Valine + 2-Oxoglutarate <=> 3-Methyl-2-oxobutanoic acid + L-Glutamate (R01214, EC 2.6.1.42). Catalysed by branched-chain amino acid aminotransferase: BOQ54_08650, BOQ54_13700.
6) New starting compound: 2-Oxobutanoate => (S)-2-Aceto-2-hydroxybutanoate. Pyruvate + 2-Oxobutanoate <=> (S)-2-Aceto-2-hydroxybutanoate + CO2 (R08648, EC 2.2.1.6). Catalysed by acetolactate synthase I/II/III large subunit: BOQ54_01205, BOQ54_12470, BOQ54_17635, BOQ54_19010; acetolactate synthase I/III small subunit: BOQ54_12460.
7) (S)-2-Aceto-2-hydroxybutanoate <=> (R)-3-Hydroxy-3-methyl-2-oxopentanoate (R05069, EC 1.1.1.86). Catalysed by ketol-acid reductoisomerase: BOQ54_12445.
8) (R)-3-Hydroxy-3-methyl-2-oxopentanoate => (R)-2,3-Dihydroxy-3-methylpentanoate. (R)-2,3-Dihydroxy-3-methylpentanoate + NADP+ <=> (R)-3-Hydroxy-3-methyl-2-oxopentanoate + NADPH + H+ (R05068, EC 1.1.1.86). Catalysed by ketol-acid reductoisomerase: BOQ54_12445.
9) (R)-2,3-Dihydroxy-3-methylpentanoate => (S)-3-Methyl-2-oxopentanoic acid. (R)-2,3-Dihydroxy-3-methylpentanoate <=> (S)-3-Methyl-2-oxopentanoic acid + H2O (R05070, EC 4.2.1.9). Catalysed by dihydroxy-acid dehydratase: BOQ54_03495, BOQ54_08760.
10) (S)-3-Methyl-2-oxopentanoic acid <=> L-Isoleucine. L-Isoleucine + 2-Oxoglutarate <=> (S)-3-Methyl-2-oxopentanoic acid + L-Glutamate (R02199, EC 2.6.1.42). Catalysed by branched-chain amino acid aminotransferase: BOQ54_08650, BOQ54_13700.

Reaction sequence 2:
1) L-Aspartate => 4-Phospho-L-aspartate. ATP + L-Aspartate <=> ADP + 4-Phospho-L-aspartate (R00480, EC 2.7.2.4). Catalysed by aspartate kinase: BOQ54_02735.
2) 4-Phospho-L-aspartate => L-Aspartate 4-semialdehyde. L-Aspartate 4-semialdehyde + Orthophosphate + NADP+ <=> 4-Phospho-L-aspartate + NADPH + H+ (R02291, EC 1.2.1.11). Catalysed by aspartate-semialdehyde dehydrogenase: BOQ54_02880.
3) L-Aspartate 4-semialdehyde => (2S,4S)-4-Hydroxy-2,3,4,5-tetrahydrodipicolinate. L-Aspartate 4-semialdehyde + Pyruvate <=> (2S,4S)-4-Hydroxy-2,3,4,5-tetrahydrodipicolinate + H2O (R10147, EC 4.3.3.7). Catalysed by 4-hydroxy-tetrahydrodipicolinate synthase: BOQ54_00695, BOQ54_01725, BOQ54_03540, BOQ54_07500, BOQ54_17750, BOQ54_18255.
4) (2S,4S)-4-Hydroxy-2,3,4,5-tetrahydrodipicolinate => 2,3,4,5-Tetrahydrodipicolinate. 2,3,4,5-Tetrahydrodipicolinate + NAD+ + H2O <=> (2S,4S)-4-Hydroxy-2,3,4,5-tetrahydrodipicolinate + NADH + H+ (R04198, EC 1.17.1.8). Catalysed by 4-hydroxy-tetrahydrodipicolinate reductase: BOQ54_13150, BOQ54_16715. Alternatively: 2,3,4,5-Tetrahydrodipicolinate + NADP+ + H2O <=> (2S,4S)-4-Hydroxy-2,3,4,5-tetrahydrodipicolinate + NADPH + H+ (R04199, EC 1.17.1.8). Catalysed by 4-hydroxy-tetrahydrodipicolinate reductase: BOQ54_13150, BOQ54_16715.
5) 2,3,4,5-Tetrahydrodipicolinate => N-Succinyl-2-L-amino-6-oxoheptanedioate. Succinyl-CoA + 2,3,4,5-Tetrahydrodipicolinate + H2O <=> CoA + N-Succinyl-2-L-amino-6-oxoheptanedioate (R04365, EC 2.3.1.117). Catalysed by 2,3,4,5-tetrahydropyridine-2,6-dicarboxylate N-succinyltransferase: BOQ54_16000.
6) N-Succinyl-2-L-amino-6-oxoheptanedioate => N-Succinyl-LL-2,6-diaminoheptanedioate. N-Succinyl-LL-2,6-diaminoheptanedioate + 2-Oxoglutarate <=> N-Succinyl-2-L-amino-6-oxoheptanedioate + L-Glutamate (R04475, EC 2.6.1.17). Catalysed by acetylornithine/N-succinyldiaminopimelate aminotransferase: BOQ54_02405; N-succinyldiaminopimelate aminotransferase: BOQ54_14390.
7) N-Succinyl-LL-2,6-diaminoheptanedioate => LL-2,6-Diaminoheptanedioate. N-Succinyl-LL-2,6-diaminoheptanedioate + H2O <=> Succinate + LL-2,6-Diaminoheptanedioate (R02734, EC 3.5.1.18). Catalysed by succinyl-diaminopimelate desuccinylase: BOQ54_11005, BOQ54_16005.
8) LL-2,6-Diaminoheptanedioate <=> meso-2,6-Diaminoheptanedioate (R02735, EC 5.1.1.7). Catalysed by diaminopimelate epimerase: BOQ54_03910.
9) meso-2,6-Diaminoheptanedioate => L-Lysine. meso-2,6-Diaminoheptanedioate <=> L-Lysine + CO2 (R00451, EC 4.1.1.20). Catalysed by diaminopimelate decarboxylase: BOQ54_04335.

Reaction sequence 3 (genes listed for only part of it):
1) L-Aspartate => 4-Phospho-L-aspartate. Reaction R00480 (BOQ54_02735), as in step 1 of reaction sequence 2.
2) 4-Phospho-L-aspartate => L-Aspartate 4-semialdehyde. Reaction R02291 (BOQ54_02880), as in step 2 of reaction sequence 2.
3) L-Aspartate 4-semialdehyde => L-Homoserine. L-Homoserine + NAD+ <=> L-Aspartate 4-semialdehyde + NADH + H+ (R01773, EC 1.1.1.3). Catalysed by homoserine dehydrogenase: BOQ54_11195. Alternatively: L-Homoserine + NADP+ <=> L-Aspartate 4-semialdehyde + NADPH + H+ (R01775, EC 1.1.1.3). Catalysed by homoserine dehydrogenase: BOQ54_11195.
4) L-Homoserine => O-Succinyl-L-homoserine. Succinyl-CoA + L-Homoserine <=> CoA + O-Succinyl-L-homoserine (R01777, EC 2.3.1.46). Catalysed by homoserine O-acetyltransferase/O-succinyltransferase: BOQ54_02850.
5) O-Succinyl-L-homoserine => L-Cystathionine. O-Succinyl-L-homoserine + L-Cysteine <=> L-Cystathionine + Succinate (R03260, EC 2.5.1.48). Catalysed by cystathionine gamma-synthase: BOQ54_02785.
6) From the product of step 3: L-Homoserine => O-Phospho-L-homoserine. ATP + L-Homoserine <=> ADP + O-Phospho-L-homoserine (R01771, EC 2.7.1.39). Catalysed by homoserine kinase type II: BOQ54_05635.
7) O-Phospho-L-homoserine => L-Cystathionine. Reaction R13363. No gene is listed for this step.
8) L-Cystathionine => L-Homocysteine. L-Cystathionine + H2O <=> L-Homocysteine + Ammonia + Pyruvate (R01286, EC 4.4.1.13). Catalysed by cysteine-S-conjugate beta-lyase: BOQ54_11085.
9) L-Homocysteine => L-Methionine. 5-Methyltetrahydrofolate + L-Homocysteine <=> Tetrahydrofolate + L-Methionine (R00946, EC 2.1.1.13). Catalysed by 5-methyltetrahydrofolate--homocysteine methyltransferase: BOQ54_12745.

Reaction sequence 4:
1) 5-Phospho-alpha-D-ribose 1-diphosphate => 1-(5-Phospho-D-ribosyl)-ATP. 1-(5-Phospho-D-ribosyl)-ATP + Diphosphate <=> ATP + 5-Phospho-alpha-D-ribose 1-diphosphate (R01071, EC 2.4.2.17). Catalysed by ATP phosphoribosyltransferase: BOQ54_05485; ATP phosphoribosyltransferase regulatory subunit: BOQ54_05490.
2) 1-(5-Phospho-D-ribosyl)-ATP => Phosphoribosyl-AMP. 1-(5-Phospho-D-ribosyl)-ATP + H2O <=> Phosphoribosyl-AMP + Diphosphate (R04035, EC 3.6.1.31). Catalysed by phosphoribosyl-ATP pyrophosphohydrolase: BOQ54_00845.
3) Phosphoribosyl-AMP => 5-(5-Phospho-D-ribosylaminoformimino)-1-(5-phosphoribosyl)-imidazole-4-carboxamide. Phosphoribosyl-AMP + H2O <=> 5-(5-Phospho-D-ribosylaminoformimino)-1-(5-phosphoribosyl)-imidazole-4-carboxamide (R04037, EC 3.5.4.19). Catalysed by phosphoribosyl-AMP cyclohydrolase: BOQ54_11650.
4) 5-(5-Phospho-D-ribosylaminoformimino)-1-(5-phosphoribosyl)-imidazole-4-carboxamide <=> N-(5'-Phospho-D-1'-ribulosylformimino)-5-amino-1-(5''-phospho-D-ribosyl)-4-imidazolecarboxamide (R04640, EC 5.3.1.16). Catalysed by phosphoribosylformimino-5-aminoimidazole carboxamide ribotide isomerase: BOQ54_00855.
5) N-(5'-Phospho-D-1'-ribulosylformimino)-5-amino-1-(5''-phospho-D-ribosyl)-4-imidazolecarboxamide => D-erythro-1-(Imidazol-4-yl)glycerol 3-phosphate. N-(5'-Phospho-D-1'-ribulosylformimino)-5-amino-1-(5''-phospho-D-ribosyl)-4-imidazolecarboxamide + L-Glutamine <=> D-erythro-1-(Imidazol-4-yl)glycerol 3-phosphate + 1-(5'-Phosphoribosyl)-5-amino-4-imidazolecarboxamide + L-Glutamate (R04558, EC 4.3.2.10). Catalysed by imidazole glycerol-phosphate synthase subunit HisF: BOQ54_00850; imidazole glycerol-phosphate synthase subunit HisH: BOQ54_00860.
6) D-erythro-1-(Imidazol-4-yl)glycerol 3-phosphate => 3-(Imidazol-4-yl)-2-oxopropyl phosphate. D-erythro-1-(Imidazol-4-yl)glycerol 3-phosphate <=> 3-(Imidazol-4-yl)-2-oxopropyl phosphate + H2O (R03457, EC 4.2.1.19). Catalysed by imidazoleglycerol-phosphate dehydratase: BOQ54_00870.
7) 3-(Imidazol-4-yl)-2-oxopropyl phosphate => L-Histidinol phosphate. L-Histidinol phosphate + 2-Oxoglutarate <=> 3-(Imidazol-4-yl)-2-oxopropyl phosphate + L-Glutamate (R03243, EC 2.6.1.9). Catalysed by histidinol-phosphate aminotransferase: BOQ54_02840.
8) L-Histidinol phosphate => L-Histidinol. L-Histidinol phosphate + H2O <=> L-Histidinol + Orthophosphate (R03013, EC 3.1.3.15). Catalysed by histidinol-phosphatase: BOQ54_14080.
9) L-Histidinol => L-Histidinal. L-Histidinol + NAD+ <=> L-Histidinal + NADH + H+ (R03012, EC 1.1.1.23). Catalysed by histidinol dehydrogenase: BOQ54_03765.
10) L-Histidinal => L-Histidine. L-Histidinal + H2O + NAD+ <=> L-Histidine + NADH + H+ (R01163, EC 1.1.1.23). Catalysed by histidinol dehydrogenase: BOQ54_03765.

Reaction sequence 5:
1) Chorismate => Anthranilate. Chorismate + Ammonia <=> Anthranilate + Pyruvate + H2O (R00985, EC 4.1.3.27). Catalysed by anthranilate synthase component I: BOQ54_09315; anthranilate synthase component II: BOQ54_09310. Alternatively: Chorismate + L-Glutamine <=> Anthranilate + Pyruvate + L-Glutamate (R00986, EC 4.1.3.27). Catalysed by anthranilate synthase component I: BOQ54_09315; anthranilate synthase component II: BOQ54_09310.
2) Anthranilate => N-(5-Phospho-D-ribosyl)anthranilate. N-(5-Phospho-D-ribosyl)anthranilate + Diphosphate <=> Anthranilate + 5-Phospho-alpha-D-ribose 1-diphosphate (R01073, EC 2.4.2.18). Catalysed by anthranilate phosphoribosyltransferase: BOQ54_09305.
3) N-(5-Phospho-D-ribosyl)anthranilate <=> 1-(2-Carboxyphenylamino)-1-deoxy-D-ribulose 5-phosphate (R03509, EC 5.3.1.24). Catalysed by phosphoribosylanthranilate isomerase: BOQ54_00990.
4) 1-(2-Carboxyphenylamino)-1-deoxy-D-ribulose 5-phosphate => Indoleglycerol phosphate. 1-(2-Carboxyphenylamino)-1-deoxy-D-ribulose 5-phosphate <=> Indoleglycerol phosphate + CO2 + H2O (R03508, EC 4.1.1.48). Catalysed by indole-3-glycerol phosphate synthase: BOQ54_09300.
5) Indoleglycerol phosphate => L-Tryptophan. L-Serine + Indoleglycerol phosphate <=> L-Tryptophan + D-Glyceraldehyde 3-phosphate + H2O (R02722, EC 4.2.1.20). Catalysed by tryptophan synthase alpha chain: BOQ54_01000; tryptophan synthase beta chain: BOQ54_00995.

Reaction sequence 6:
1) L-Glutamate => N-Acetyl-L-glutamate. Acetyl-CoA + L-Glutamate <=> CoA + N-Acetyl-L-glutamate (R00259, EC 2.3.1.1). Catalysed by glutamate N-acetyltransferase / amino-acid N-acetyltransferase: BOQ54_00630.
2) N-Acetyl-L-glutamate => N-Acetyl-L-glutamate 5-phosphate. ATP + N-Acetyl-L-glutamate <=> ADP + N-Acetyl-L-glutamate 5-phosphate (R02649, EC 2.7.2.8). Catalysed by acetylglutamate kinase: BOQ54_01395.
3) N-Acetyl-L-glutamate 5-phosphate => N-Acetyl-L-glutamate 5-semialdehyde. N-Acetyl-L-glutamate 5-semialdehyde + Orthophosphate + NADP+ <=> N-Acetyl-L-glutamate 5-phosphate + NADPH + H+ (R03443, EC 1.2.1.38). Catalysed by N-acetyl-gamma-glutamyl-phosphate reductase: BOQ54_11225.
4) N-Acetyl-L-glutamate 5-semialdehyde => N-Acetylornithine. N-Acetylornithine + 2-Oxoglutarate <=> N-Acetyl-L-glutamate 5-semialdehyde + L-Glutamate (R02283, EC 2.6.1.11). Catalysed by acetylornithine/N-succinyldiaminopimelate aminotransferase: BOQ54_02405.
5) N-Acetylornithine => L-Ornithine. N-Acetylornithine + H2O <=> Acetate + L-Ornithine (R00669, EC 3.5.1.16). Catalysed by acetylornithine deacetylase: BOQ54_02420, BOQ54_08540. Alternatively: N-Acetylornithine + L-Glutamate <=> L-Ornithine + N-Acetyl-L-glutamate (R02282, EC 2.3.1.35). Catalysed by glutamate N-acetyltransferase / amino-acid N-acetyltransferase: BOQ54_00630.

Reaction sequence 7:
1) Glycerone phosphate <=> D-Glyceraldehyde 3-phosphate. D-Glyceraldehyde 3-phosphate <=> Glycerone phosphate (R01015, EC 5.3.1.1). Catalysed by triosephosphate isomerase (TIM): BOQ54_09325.
2) D-Glyceraldehyde 3-phosphate <=> 3-Phospho-D-glyceroyl phosphate. D-Glyceraldehyde 3-phosphate + Orthophosphate + NAD+ <=> 3-Phospho-D-glyceroyl phosphate + NADH + H+ (R01061, EC 1.2.1.12). Catalysed by glyceraldehyde 3-phosphate dehydrogenase (phosphorylating): BOQ54_13835.
3) 3-Phospho-D-glyceroyl phosphate <=> 3-Phospho-D-glycerate. ATP + 3-Phospho-D-glycerate <=> ADP + 3-Phospho-D-glyceroyl phosphate (R01512, EC 2.7.2.3). Catalysed by phosphoglycerate kinase: BOQ54_13845.
4) 3-Phospho-D-glycerate <=> 2-Phospho-D-glycerate. 2-Phospho-D-glycerate <=> 3-Phospho-D-glycerate (R01518, EC 5.4.2.11). Catalysed by 2,3-bisphosphoglycerate-dependent phosphoglycerate mutase: BOQ54_16720.
5) 2-Phospho-D-glycerate <=> Phosphoenolpyruvate. 2-Phospho-D-glycerate <=> Phosphoenolpyruvate + H2O (R00658, EC 4.2.1.11). Catalysed by enolase 1/2/3: BOQ54_09375.
6) Phosphoenolpyruvate => Pyruvate. ATP + Pyruvate <=> ADP + Phosphoenolpyruvate (R00200, EC 2.7.1.40). Catalysed by pyruvate kinase: BOQ54_14045.

Reaction sequence 8:
1) D-Fructose 6-phosphate + D-Glyceraldehyde 3-phosphate <=> D-Erythrose 4-phosphate + D-Xylulose 5-phosphate (R01067, EC 2.2.1.1). Catalysed by transketolase: BOQ54_13830.
2) D-Erythrose 4-phosphate + D-Fructose 6-phosphate <=> Sedoheptulose 7-phosphate + D-Glyceraldehyde 3-phosphate. Sedoheptulose 7-phosphate + D-Glyceraldehyde 3-phosphate <=> D-Erythrose 4-phosphate + D-Fructose 6-phosphate (R08575, EC 2.2.1.2). Catalysed by transaldolase: BOQ54_01200.
3) Sedoheptulose 7-phosphate + D-Glyceraldehyde 3-phosphate <=> D-Ribose 5-phosphate + D-Xylulose 5-phosphate (R01641, EC 2.2.1.1). Catalysed by transketolase: BOQ54_13830.
4) D-Xylulose 5-phosphate <=> D-Ribulose 5-phosphate. D-Ribulose 5-phosphate <=> D-Xylulose 5-phosphate (R01529, EC 5.1.3.1). Catalysed by ribulose-phosphate 3-epimerase: BOQ54_11970.
5) D-Ribulose 5-phosphate <=> D-Ribose 5-phosphate. D-Ribose 5-phosphate <=> D-Ribulose 5-phosphate (R01056, EC 5.3.1.6). Catalysed by ribose 5-phosphate isomerase A: BOQ54_07015.

Reaction sequence 9:
1) 3-Phospho-D-glycerate <=> 3-Phosphonooxypyruvate. 3-Phospho-D-glycerate + NAD+ <=> 3-Phosphonooxypyruvate + NADH + H+ (R01513, EC 1.1.1.95). Catalysed by D-3-phosphoglycerate dehydrogenase / 2-oxoglutarate reductase: BOQ54_13580.
2) 3-Phosphonooxypyruvate <=> O-Phospho-L-serine. O-Phospho-L-serine + 2-Oxoglutarate <=> 3-Phosphonooxypyruvate + L-Glutamate (R04173, EC 2.6.1.52). Catalysed by phosphoserine aminotransferase: BOQ54_13585.
3) O-Phospho-L-serine => L-Serine. O-Phospho-L-serine + H2O <=> L-Serine + Orthophosphate (R00582, EC 3.1.3.3). Catalysed by phosphoserine phosphatase: BOQ54_12480.

Reaction sequence 10:
1) Oxaloacetate + Acetyl-CoA => Citrate. Citrate + CoA <=> Acetyl-CoA + H2O + Oxaloacetate (R00351, EC 2.3.3.1). Catalysed by citrate synthase: BOQ54_09270, BOQ54_18635, BOQ54_18640.
2) Citrate => Isocitrate. Citrate <=> cis-Aconitate + H2O (R01325, EC 4.2.1.3). Catalysed by aconitate hydratase: BOQ54_02290. Then: Isocitrate <=> cis-Aconitate + H2O (R01900, EC 4.2.1.3). Catalysed by aconitate hydratase: BOQ54_02290. Alternatively: Citrate <=> Isocitrate (R01324, EC 4.2.1.3). Catalysed by aconitate hydratase: BOQ54_02290.
3) Isocitrate => 2-Oxoglutarate. Isocitrate + NADP+ <=> Oxalosuccinate + NADPH + H+ (R01899, EC 1.1.1.42). Catalysed by isocitrate dehydrogenase: BOQ54_12000. Then: Oxalosuccinate <=> 2-Oxoglutarate + CO2 (R00268, EC 1.1.1.42). Catalysed by isocitrate dehydrogenase: BOQ54_12000. Alternatively: Isocitrate + NADP+ <=> 2-Oxoglutarate + CO2 + NADPH + H+ (R00267, EC 1.1.1.42). Catalysed by isocitrate dehydrogenase: BOQ54_12000.

Reaction sequence 11:
1) L-Glutamate => L-Glutamyl 5-phosphate. ATP + L-Glutamate <=> ADP + L-Glutamyl 5-phosphate (R00239, EC 2.7.2.11). Catalysed by glutamate 5-kinase: BOQ54_04015.
2) L-Glutamyl 5-phosphate => L-Glutamate 5-semialdehyde. L-Glutamate 5-semialdehyde + Orthophosphate + NADP+ <=> L-Glutamyl 5-phosphate + NADPH + H+ (R03313, EC 1.2.1.41). Catalysed by glutamate-5-semialdehyde dehydrogenase: BOQ54_04010.
3) L-Glutamate 5-semialdehyde => (S)-1-Pyrroline-5-carboxylate. L-Glutamate 5-semialdehyde <=> (S)-1-Pyrroline-5-carboxylate + H2O (R03314). Non-enzymatic.
4) (S)-1-Pyrroline-5-carboxylate => L-Proline. L-Proline + NADP+ <=> (S)-1-Pyrroline-5-carboxylate + NADPH + H+ (R01251, EC 1.5.1.2). Catalysed by pyrroline-5-carboxylate reductase: BOQ54_13670.

Reaction sequence 12:
1) Carbamoyl phosphate + L-Ornithine => L-Citrulline. Carbamoyl phosphate + L-Ornithine <=> Orthophosphate + L-Citrulline (R01398, EC 2.1.3.3). Catalysed by ornithine carbamoyltransferase: BOQ54_02410.
2) L-Citrulline + L-Aspartate => N-(L-Arginino)succinate. ATP + L-Citrulline + L-Aspartate <=> AMP + Diphosphate + N-(L-Arginino)succinate (R01954, EC 6.3.4.5). Catalysed by argininosuccinate synthase: BOQ54_15980.
3) N-(L-Arginino)succinate => L-Arginine + Fumarate. N-(L-Arginino)succinate <=> Fumarate + L-Arginine (R01086, EC 4.3.2.1). Catalysed by argininosuccinate lyase: BOQ54_00470.

Reaction sequence 13:
1) L-Serine => O-Acetyl-L-serine. L-Serine + Acetyl-CoA <=> O-Acetyl-L-serine + CoA (R00586, EC 2.3.1.30). Catalysed by serine O-acetyltransferase: BOQ54_11710.
2) O-Acetyl-L-serine + Hydrogen sulfide => L-Cysteine. O-Acetyl-L-serine + Hydrogen sulfide <=> L-Cysteine + Acetate (R00897, EC 2.5.1.47). Catalysed by cysteine synthase: BOQ54_00495, BOQ54_04190, BOQ54_09555, BOQ54_12275.

Reaction sequence 14 (genes listed for only part of it):
1) Phosphoenolpyruvate + D-Erythrose 4-phosphate => 2-Dehydro-3-deoxy-D-arabino-heptonate 7-phosphate. Phosphoenolpyruvate + D-Erythrose 4-phosphate + H2O <=> 2-Dehydro-3-deoxy-D-arabino-heptonate 7-phosphate + Orthophosphate (R01826, EC 2.5.1.54). Catalysed by 3-deoxy-7-phosphoheptulonate synthase: BOQ54_07065.
2) 2-Dehydro-3-deoxy-D-arabino-heptonate 7-phosphate => 3-Dehydroquinate. Reaction R03083. No gene is listed for this step.
3) 3-Dehydroquinate => 3-Dehydroshikimate. 3-Dehydroquinate <=> 3-Dehydroshikimate + H2O (R03084, EC 4.2.1.10). Catalysed by 3-dehydroquinate dehydratase II: BOQ54_08865, BOQ54_16860.
4) 3-Dehydroshikimate => Shikimate. Shikimate + NADP+ <=> 3-Dehydroshikimate + NADPH + H+ (R02413, EC 1.1.1.25). Catalysed by shikimate dehydrogenase: BOQ54_00795.
5) Shikimate => Shikimate 3-phosphate. ATP + Shikimate <=> ADP + Shikimate 3-phosphate (R02412, EC 2.7.1.71). Catalysed by shikimate kinase: BOQ54_02680.
6) Shikimate 3-phosphate => 5-O-(1-Carboxyvinyl)-3-phosphoshikimate. Phosphoenolpyruvate + Shikimate 3-phosphate <=> Orthophosphate + 5-O-(1-Carboxyvinyl)-3-phosphoshikimate (R03460, EC 2.5.1.19). Catalysed by 3-phosphoshikimate 1-carboxyvinyltransferase: BOQ54_16580.
7) 5-O-(1-Carboxyvinyl)-3-phosphoshikimate => Chorismate. 5-O-(1-Carboxyvinyl)-3-phosphoshikimate <=> Chorismate + Orthophosphate (R01714, EC 4.2.3.5). Catalysed by chorismate synthase: BOQ54_06185.

Reaction sequence 15 (genes listed for only part of it):
1) Pyruvate => (R)-2-Methylmalate. Reaction R07399. No gene is listed for this step.
2) (R)-2-Methylmalate => 2-Methylmaleate. (R)-2-Methylmalate <=> 2-Methylmaleate + H2O (R03896, EC 4.2.1.35). Catalysed by 3-isopropylmalate/(R)-2-methylmalate dehydratase large subunit: BOQ54_02930; 3-isopropylmalate/(R)-2-methylmalate dehydratase small subunit: BOQ54_02915.
3) 2-Methylmaleate => D-erythro-3-Methylmalate. 2-Methylmaleate + H2O <=> D-erythro-3-Methylmalate (R03898, EC 4.2.1.35). Catalysed by 3-isopropylmalate/(R)-2-methylmalate dehydratase large subunit: BOQ54_02930; 3-isopropylmalate/(R)-2-methylmalate dehydratase small subunit: BOQ54_02915.
4) D-erythro-3-Methylmalate => 2-Oxobutanoate. 2-Oxobutanoate + CO2 + NADH + H+ <=> D-erythro-3-Methylmalate + NAD+ (R00994, EC 1.1.1.85). Catalysed by 3-isopropylmalate dehydrogenase: BOQ54_02895.

Further reactions:
N-Acetyl-L-citrulline => L-Citrulline. N-Acetyl-L-citrulline + H2O <=> Acetate + L-Citrulline (R09107, EC 3.5.1.16). Catalysed by acetylornithine deacetylase: BOQ54_02420, BOQ54_08540.
L-Threonine => 2-Oxobutanoate. L-Threonine <=> 2-Oxobutanoate + Ammonia (R00996, EC 4.3.1.19). Catalysed by threonine dehydratase: BOQ54_02870, BOQ54_05100, BOQ54_08060, BOQ54_14530, BOQ54_17565.
L-Methionine => S-Adenosyl-L-methionine. Orthophosphate + Diphosphate + S-Adenosyl-L-methionine <=> ATP + L-Methionine + H2O (R00177, EC 2.5.1.6). Catalysed by S-adenosylmethionine synthetase: BOQ54_00960.
S-Adenosyl-L-homocysteine => S-Ribosyl-L-homocysteine. S-Adenosyl-L-homocysteine + H2O <=> S-Ribosyl-L-homocysteine + Adenine (R00194, EC 3.2.2.9). Catalysed by adenosylhomocysteine nucleosidase: BOQ54_07775.
L-Arginine => L-Ornithine + Urea. L-Arginine + H2O <=> L-Ornithine + Urea (R00551, EC 3.5.3.1). Catalysed by arginase: BOQ54_05275.
O-Phospho-L-homoserine => L-Threonine. O-Phospho-L-homoserine + H2O <=> L-Threonine + Orthophosphate (R01466, EC 4.2.3.1). Catalysed by threonine synthase: BOQ54_05780.
D-arabino-Hex-3-ulose 6-phosphate <=> D-Fructose 6-phosphate (R05339, EC 5.3.1.27). Catalysed by 6-phospho-3-hexuloisomerase: BOQ54_15260.
D-Fructose 1,6-bisphosphate <=> D-Glyceraldehyde 3-phosphate. D-Fructose 1,6-bisphosphate <=> Glycerone phosphate + D-Glyceraldehyde 3-phosphate (R01068, EC 4.1.2.13). Catalysed by fructose-bisphosphate aldolase, class II: BOQ54_13850.
Prephenate => Phenylpyruvate. Prephenate <=> Phenylpyruvate + H2O + CO2 (R01373, EC 4.2.1.51). Catalysed by prephenate dehydratase: BOQ54_16120.
Phenylpyruvate => L-Phenylalanine. L-Phenylalanine + 2-Oxoglutarate <=> Phenylpyruvate + L-Glutamate (R00694, EC 2.6.1.1, 2.6.1.9). Catalysed by aspartate aminotransferase: BOQ54_13065, BOQ54_14705; histidinol-phosphate aminotransferase: BOQ54_02840.
Prephenate => 3-(4-Hydroxyphenyl)pyruvate. Prephenate + NAD+ <=> 3-(4-Hydroxyphenyl)pyruvate + CO2 + NADH + H+ (R01728, EC 1.3.1.12). Catalysed by cyclohexadieny/prephenate dehydrogenase: BOQ54_02835.
3-(4-Hydroxyphenyl)pyruvate => L-Tyrosine. L-Tyrosine + 2-Oxoglutarate <=> 3-(4-Hydroxyphenyl)pyruvate + L-Glutamate (R00734, EC 2.6.1.1, 2.6.1.9). Catalysed by aspartate aminotransferase: BOQ54_13065, BOQ54_14705; histidinol-phosphate aminotransferase: BOQ54_02840.
L-Arogenate => L-Tyrosine. L-Arogenate + NAD+ <=> L-Tyrosine + CO2 + NADH + H+ (R00732, EC 1.3.1.43). Catalysed by cyclohexadieny/prephenate dehydrogenase: BOQ54_02835.
L-Arogenate => L-Phenylalanine. L-Arogenate <=> L-Phenylalanine + H2O + CO2 (R00691, EC 4.2.1.51). Catalysed by prephenate dehydratase: BOQ54_16120.
D-Ribose 5-phosphate => 5-Phospho-alpha-D-ribose 1-diphosphate. ATP + D-Ribose 5-phosphate <=> AMP + 5-Phospho-alpha-D-ribose 1-diphosphate (R01049, EC 2.7.6.1). Catalysed by ribose-phosphate pyrophosphokinase: BOQ54_09170, BOQ54_13735.
Pyruvate => Oxaloacetate. ATP + Pyruvate + HCO3- <=> ADP + Orthophosphate + Oxaloacetate (R00344, EC 6.4.1.1). Catalysed by pyruvate carboxylase: BOQ54_07405.
3-Methyl-2-oxobutanoic acid => alpha-Isopropylmalate. alpha-Isopropylmalate + CoA <=> Acetyl-CoA + 3-Methyl-2-oxobutanoic acid + H2O (R01213, EC 2.3.3.13). Catalysed by 2-isopropylmalate synthase: BOQ54_07140, BOQ54_12390.
alpha-Isopropylmalate => (2R,3S)-3-Isopropylmalate. (2R,3S)-3-Isopropylmalate <=> alpha-Isopropylmalate (R10170, EC 4.2.1.33). Catalysed by 3-isopropylmalate/(R)-2-methylmalate dehydratase large subunit: BOQ54_02930; 3-isopropylmalate/(R)-2-methylmalate dehydratase small subunit: BOQ54_02915.
(2R,3S)-3-Isopropylmalate => 4-Methyl-2-oxopentanoate. (2R,3S)-3-Isopropylmalate + NAD+ <=> 4-Methyl-2-oxopentanoate + CO2 + NADH + H+ (R10052, EC 1.1.1.85). Catalysed by 3-isopropylmalate dehydrogenase: BOQ54_02895.
L-Aspartate <=> Oxaloacetate. L-Aspartate + 2-Oxoglutarate <=> Oxaloacetate + L-Glutamate (R00355, EC 2.6.1.1). Catalysed by aspartate aminotransferase: BOQ54_13065, BOQ54_14705.
L-Aspartate => L-Asparagine. ATP + L-Aspartate + L-Glutamine + H2O <=> AMP + Diphosphate + L-Asparagine + L-Glutamate (R00578, EC 6.3.5.4). Catalysed by asparagine synthase (glutamine-hydrolysing): BOQ54_12840.
L-Glutamate => L-Glutamine. ATP + L-Glutamate + Ammonia <=> ADP + Orthophosphate + L-Glutamine (R00253, EC 6.3.1.2). Catalysed by glutamine synthetase: BOQ54_07685, BOQ54_08985.
L-Glutamine => L-Glutamate. 2 L-Glutamate + NADP+ <=> L-Glutamine + 2-Oxoglutarate + NADPH + H+ (R00114, EC 1.4.1.13). Catalysed by glutamate synthase (NADPH) large chain: BOQ54_14105; glutamate synthase (NADPH) small chain: gltD (BOQ54_14110).
L-Threonine <=> Glycine. L-Threonine <=> Glycine + Acetaldehyde (R00751, EC 4.1.2.48). Catalysed by threonine aldolase: BOQ54_14100.
Glycine <=> L-Serine. 5,10-Methylenetetrahydrofolate + Glycine + H2O <=> Tetrahydrofolate + L-Serine (R00945, EC 2.1.2.1). Catalysed by glycine hydroxymethyltransferase: glyA (BOQ54_08095).
L-Serine => Pyruvate. L-Serine <=> Pyruvate + Ammonia (R00220, EC 4.3.1.19). Catalysed by threonine dehydratase: BOQ54_02870, BOQ54_05100, BOQ54_08060, BOQ54_14530, BOQ54_17565.
(S)-1-Pyrroline-5-carboxylate => L-Proline. L-Proline + NAD+ <=> (S)-1-Pyrroline-5-carboxylate + NADH + H+ (R01248, EC 1.5.1.2). Catalysed by pyrroline-5-carboxylate reductase: BOQ54_13670.
O-Phospho-L-serine => L-Cysteine. O-Phospho-L-serine + Hydrogen sulfide <=> L-Cysteine + Orthophosphate (R07274, EC 2.5.1.47). Catalysed by cysteine synthase: BOQ54_00495, BOQ54_04190, BOQ54_09555, BOQ54_12275.
L-Phenylalanine => L-Tyrosine. Tetrahydrobiopterin + L-Phenylalanine + Oxygen <=> Dihydrobiopterin + L-Tyrosine + H2O (R01795, EC 1.14.16.1). Catalysed by phenylalanine-4-hydroxylase: BOQ54_07985.
L-Histidinol => L-Histidine. L-Histidinol + 2 NAD+ + H2O <=> L-Histidine + 2 NADH + 2 H+ (R01158, EC 1.1.1.23). Catalysed by histidinol dehydrogenase: BOQ54_03765.
L-Leucine <=> 4-Methyl-2-oxopentanoate. L-Leucine + 2-Oxoglutarate <=> 4-Methyl-2-oxopentanoate + L-Glutamate (R01090, EC 2.6.1.42). Catalysed by branched-chain amino acid aminotransferase: BOQ54_08650, BOQ54_13700.

The pathway described above: Biosynthesis of amino acids - Chelatococcus daeguensis
KEGG pathway cdq01230
Class: Pathway map

This map presents a modular architecture of the biosynthesis pathways of twenty amino acids, which may be viewed as consisting of the core part and its extensions. The core part is the KEGG module for conversion of three-carbon compounds from glyceraldehyde-3P to pyruvate, together with the pathways around serine and glycine. This KEGG module is the most conserved one in the KEGG MODULE database and is found in almost all the completely sequenced genomes. The extensions are the pathways containing the reaction modules RM001, RM033, RM032, and RM002 for biosynthesis of branched-chain amino acids (left) and basic amino acids (bottom), and the pathways for biosynthesis of histidine and aromatic amino acids (top right). It is interesting to note that the so-called essential amino acids that cannot be synthesized in human and other organisms generally appear in these extensions. Furthermore, the bottom extension of basic amino acids appears to be most divergent containing multiple pathways for lysine biosynthesis and multiple gene sets for arginine biosynthesis.

Modules complete in this genome:
Valine/isoleucine biosynthesis, pyruvate => valine / 2-oxobutanoate => isoleucine (M00019)
Serine biosynthesis, glycerate-3P => serine (M00020)
Cysteine biosynthesis, serine => cysteine (M00021)
Tryptophan biosynthesis, chorismate => tryptophan (M00023)
Histidine biosynthesis, PRPP => histidine (M00026)
Ornithine biosynthesis, glutamate => ornithine (M00028)
Citrate cycle, first carbon oxidation, oxaloacetate => 2-oxoglutarate (M00010)
Glycolysis, core module involving three-carbon compounds (M00002)
PRPP biosynthesis, ribose-5P => PRPP (M00005)
Pentose phosphate pathway, non-oxidative phase, fructose-6P => ribose-5P (M00007)
Proline biosynthesis, glutamate => proline (M00015)
Lysine biosynthesis, succinyl-DAP pathway, aspartate => lysine (M00016)
Methionine biosynthesis, aspartate => homoserine => methionine (M00017)
Threonine biosynthesis, aspartate => homoserine => threonine (M00018)
Isoleucine biosynthesis, threonine => 2-oxobutanoate => isoleucine (M00570)
Leucine biosynthesis, 2-oxoisovalerate => 2-oxoisocaproate (M00432)
Arginine biosynthesis, ornithine => arginine (M00844)
